Cardiolipin Biosynthesis CL(i-15:0/i-17:0/i-17:0/i-21:0) (PW550148)

Organism: Mus musculus
Category: Metabolic
Propagated by homology from PW478089

Reactions among these elements
1. Dihydroxyacetone phosphate + NADH => Glycerol 3-phosphate + NAD; catalyst: Glycerol-3-phosphate dehydrogenase [NAD(+)], cytoplasmic (Gpd1)
2. Isopentadecanoyl-CoA + Glycerol 3-phosphate => Coenzyme A + LysoPA(i-15:0/0:0); catalyst: Glycerol-3-phosphate acyltransferase

Proteins
Glycerol-3-phosphate dehydrogenase [NAD(+)], cytoplasmic (Gpd1, P13707); Glycerol-3-phosphate dehydrogenase [NAD(+)], cytoplasmic (Gpd1, Q5DTS5); 1-Acyl-sn-glycerol-3-phosphate acyltransferase epsilon (Agpat5, Q9D1E8); 1-acyl-sn-glycerol-3-phosphate acyltransferase epsilon (Agpat5, Q8CGN6); Phosphatidate cytidylyltransferase 2 (Cds2, Q99L43); Phosphatidate cytidylyltransferase 2 (Cds2, Q6NSU1); CDP-diacylglycerol--glycerol-3-phosphate 3-phosphatidyltransferase, mitochondrial (Pgs1, Q8BHF7); CDP-diacylglycerol--glycerol-3-phosphate 3-phosphatidyltransferase, mitochondrial (Pgs1, Q8R4R7); Phosphatidylglycerophosphatase and protein-tyrosine phosphatase 1 (Ptpmt1, Q66GT5); Phosphatidylglycerophosphatase and protein-tyrosine phosphatase 1 (Ptpmt1, Q9D622); Glycerol-3-phosphate acyltransferase; Cardiolipin synthase

Genes in the diagram
Gpam, Crls1

Metabolites
CDP-DG(i-15:0/i-17:0); CDP-DG(i-17:0/i-21:0); Coenzyme A; Cytidine monophosphate; Cytidine triphosphate; Dihydroxyacetone phosphate; Glycerol 3-phosphate; Hydrogen Ion; Isoheptadecanoyl-CoA; Isopentadecanoyl-CoA; LysoPA(i-15:0/0:0); NAD; NADH; PA(i-15:0/i-17:0); PG(16:0/16:0); Phosphate; Pyrophosphate; Water

Summary
Cardiolipin (CL) is an important component of the inner mitochondrial membrane where it constitutes about 20% of the total lipid composition. It is essential for the optimal function of numerous enzymes that are involved in mitochondrial energy metabolism (Wikipedia). Cardiolipin biosynthesis occurs mainly in the mitochondria, but there also exists an alternative synthesis route for CDP-diacylglycerol that takes place in the endoplasmic reticulum. This second route may supplement this pathway. All membrane-localized enzymes are coloured dark green in the image. First, dihydroxyacetone phosphate (or glycerone phosphate) from glycolysis is used by the cytosolic enzyme glycerol-3-phosphate dehydrogenase [NAD(+)] to synthesize sn-glycerol 3-phosphate. Second, the mitochondrial outer membrane enzyme glycerol-3-phosphate acyltransferase esterifies an acyl-group to the sn-1 position of sn-glycerol 3-phosphate to form 1-acyl-sn-glycerol 3-phosphate (lysophosphatidic acid or LPA). Third, the enzyme 1-acyl-sn-glycerol-3-phosphate acyltransferase converts LPA into phosphatidic acid (PA or 1,2-diacyl-sn-glycerol 3-phosphate) by esterifying an acyl-group to the sn-2 position of the glycerol backbone. PA is then transferred to the inner mitochondrial membrane to continue cardiolipin synthesis. Fourth, magnesium-dependent phosphatidate cytidylyltransferase catalyzes the conversion of PA into CDP-diacylglycerol. Fifth, CDP-diacylglycerol--glycerol-3-phosphate 3-phosphatidyltransferase synthesizes phosphatidylglycerophosphate (PGP). Sixth, phosphatidylglycerophosphatase and protein-tyrosine phosphatase dephosphorylates PGP to form phosphatidylglycerol (PG). Last, cardiolipin synthase catalyzes the synthesis of cardiolipin by transferring a phosphatidyl group from a second CDP-diacylglycerol to PG. It requires a divalent metal cation cofactor.